Biosynthesis of ansamycins in Capnocytophaga canimorsus (strain 5)
Subsystem of Path2Models BMID000000140855, a genome-scale metabolic model of Capnocytophaga canimorsus (strain 5). It holds 1 reaction and 2 genes.
The model assigns no subsystems; reactions are grouped by the KEGG pathway of their KEGG reaction, so a group may be only a fragment of its pathway. Arrows are two-way because the pipeline did not curate directions.

reaction | equation | compartment | EC | gene rule | PMID
MNXR60191_i: sedoheptulose-7-phosphate:D-glyceraldehyde-3-phosphate glycolaldehydetransferase | sedoheptulose 7-phosphate(2-) + 1-deoxy-1-imino-D-erythrose 4-phosphate ⇌ 3-amino-3-deoxy-D-fructose 6-phosphate + D-ribose 5-phosphate | intracellular | 2.2.1.-, 2.2.1.1 | Ccan_13340 or Ccan_13400 | -

Genes: Ccan_13340, Ccan_13400